# Carbon metabolism - Microbacterium sp. RG1
KEGG pathway mice01200
Organism: Microbacterium sp. RG1 (Prokaryotes > Bacteria > Actinomycetota > Microbacterium)
The steps and any description are KEGG's general ones. This genome's genes are matched to them by orthology.
Only part of this genome's gene assignments is listed here.
Class: Pathway map

[Pentose phosphate pathway, non-oxidative phase, fructose-6P => ribose-5P (module M00007, complete in this genome)]
1. D-Fructose 6-phosphate + D-Glyceraldehyde 3-phosphate <=> D-Erythrose 4-phosphate + D-Xylulose 5-phosphate (R01067, EC 2.2.1.1). Catalysed by transketolase: EHF32_04735.
2. D-Erythrose 4-phosphate + D-Fructose 6-phosphate <=> Sedoheptulose 7-phosphate + D-Glyceraldehyde 3-phosphate. Sedoheptulose 7-phosphate + D-Glyceraldehyde 3-phosphate <=> D-Erythrose 4-phosphate + D-Fructose 6-phosphate (R08575, EC 2.2.1.2). Catalysed by transaldolase: tal (EHF32_04740).
3. Sedoheptulose 7-phosphate + D-Glyceraldehyde 3-phosphate <=> D-Ribose 5-phosphate + D-Xylulose 5-phosphate (R01641, EC 2.2.1.1). Catalysed by transketolase: EHF32_04735.
4. D-Xylulose 5-phosphate <=> D-Ribulose 5-phosphate. D-Ribulose 5-phosphate <=> D-Xylulose 5-phosphate (R01529, EC 5.1.3.1). Catalysed by ribulose-phosphate 3-epimerase: rpe (EHF32_04340).
5. D-Ribulose 5-phosphate <=> D-Ribose 5-phosphate. Reaction R01056.

[Glyoxylate cycle (module M00012, complete in this genome)]
1. Acetyl-CoA + Oxaloacetate <=> Citrate. Citrate + CoA <=> Acetyl-CoA + H2O + Oxaloacetate (R00351, EC 2.3.3.1). Catalysed by citrate synthase: EHF32_06395.
2. Citrate => cis-Aconitate. Reaction R01325.
3. cis-Aconitate => Isocitrate. Reaction R01900.
4. Isocitrate => Glyoxylate. Isocitrate <=> Succinate + Glyoxylate (R00479, EC 4.1.3.1). Catalysed by isocitrate/methylisocitrate lyase: aceA (EHF32_08965).
5. Acetyl-CoA + Glyoxylate <=> (S)-Malate. (S)-Malate + CoA <=> Acetyl-CoA + H2O + Glyoxylate (R00472, EC 2.3.3.9). Catalysed by malate synthase: aceB (EHF32_08970).
6. (S)-Malate <=> Oxaloacetate. Reaction R00342.

[Cysteine biosynthesis, serine => cysteine (module M00021, complete in this genome)]
1. L-Serine => O-Acetyl-L-serine. L-Serine + Acetyl-CoA <=> O-Acetyl-L-serine + CoA (R00586, EC 2.3.1.30). Catalysed by serine O-acetyltransferase: cysE (EHF32_01410).
2. O-Acetyl-L-serine + Hydrogen sulfide => L-Cysteine. O-Acetyl-L-serine + Hydrogen sulfide <=> L-Cysteine + Acetate (R00897, EC 2.5.1.47). Catalysed by cysteine synthase: cysK (EHF32_01415).

[Pentose phosphate pathway (Pentose phosphate cycle) (module M00004, partly present)]
1. beta-D-Glucose 6-phosphate => D-Glucono-1,5-lactone 6-phosphate. Reaction R02736 or R10907.
2. D-Glucono-1,5-lactone 6-phosphate => 6-Phospho-D-gluconate. D-Glucono-1,5-lactone 6-phosphate + H2O <=> 6-Phospho-D-gluconate (R02035, EC 3.1.1.31). Catalysed by 6-phosphogluconolactonase: pgl (EHF32_04760), pgl (EHF32_09670).
3. 6-Phospho-D-gluconate => D-Ribulose 5-phosphate. 6-Phospho-D-gluconate + NADP+ <=> D-Ribulose 5-phosphate + CO2 + NADPH + H+ (R01528, EC 1.1.1.44). Catalysed by 6-phosphogluconate dehydrogenase: gnd (EHF32_02695), gndA (EHF32_07035). Alternatively: 6-Phospho-D-gluconate + NAD+ <=> D-Ribulose 5-phosphate + CO2 + NADH + H+ (R10221, EC 1.1.1.343). Catalysed by 6-phosphogluconate dehydrogenase: gnd, gndA.
4. D-Ribulose 5-phosphate <=> D-Xylulose 5-phosphate. Reaction R01529 (rpe), as in step 4 of module M00007.
5. From the product of step 3: D-Ribulose 5-phosphate <=> D-Ribose 5-phosphate. Reaction R01056.
6. D-Ribose 5-phosphate + D-Xylulose 5-phosphate <=> Sedoheptulose 7-phosphate + D-Glyceraldehyde 3-phosphate. Reaction R01641 (EHF32_04735), as in step 3 of module M00007.
7. Sedoheptulose 7-phosphate + D-Glyceraldehyde 3-phosphate <=> D-Erythrose 4-phosphate + D-Fructose 6-phosphate. Reaction R08575 (tal), as in step 2 of module M00007.
8. D-Erythrose 4-phosphate + D-Xylulose 5-phosphate <=> D-Fructose 6-phosphate + D-Glyceraldehyde 3-phosphate. Reaction R01067 (EHF32_04735), as in step 1 of module M00007.
9. D-Fructose 6-phosphate <=> alpha-D-Glucose 6-phosphate. alpha-D-Glucose 6-phosphate <=> D-Fructose 6-phosphate (R13199, EC 5.3.1.9). Catalysed by glucose-6-phosphate isomerase: EHF32_04745.
10. alpha-D-Glucose 6-phosphate <=> beta-D-Glucose 6-phosphate (R02739, EC 5.3.1.9). Catalysed by glucose-6-phosphate isomerase: EHF32_04745.

[Reductive pentose phosphate cycle (Calvin cycle) (module M00165, partly present)]
1. CO2 + D-Ribulose 1,5-bisphosphate => 3-Phospho-D-glycerate. Reaction R00024.
2. 3-Phospho-D-glycerate <=> 3-Phospho-D-glyceroyl phosphate. Reaction R01512.
3. 3-Phospho-D-glyceroyl phosphate <=> D-Glyceraldehyde 3-phosphate. D-Glyceraldehyde 3-phosphate + Orthophosphate + NAD+ <=> 3-Phospho-D-glyceroyl phosphate + NADH + H+ (R01061, EC 1.2.1.12). Catalysed by glyceraldehyde 3-phosphate dehydrogenase (phosphorylating): gap (EHF32_04785).
4. D-Glyceraldehyde 3-phosphate <=> Glycerone phosphate. Reaction R01015.
5. D-Glyceraldehyde 3-phosphate + Glycerone phosphate <=> D-Fructose 1,6-bisphosphate. D-Fructose 1,6-bisphosphate <=> Glycerone phosphate + D-Glyceraldehyde 3-phosphate (R01068, EC 4.1.2.13). Catalysed by fructose-bisphosphate aldolase, class II: EHF32_15170.
6. D-Fructose 1,6-bisphosphate => D-Fructose 6-phosphate. D-Fructose 1,6-bisphosphate + H2O <=> D-Fructose 6-phosphate + Orthophosphate (R00762, EC 3.1.3.11). Catalysed by fructose-1,6-bisphosphatase II: glpX (EHF32_06795).
7. D-Fructose 6-phosphate + D-Glyceraldehyde 3-phosphate <=> D-Erythrose 4-phosphate + D-Xylulose 5-phosphate. Reaction R01067 (EHF32_04735), as in step 1 of module M00007.
8. D-Erythrose 4-phosphate + Glycerone phosphate => Sedoheptulose 1,7-bisphosphate. Sedoheptulose 1,7-bisphosphate <=> Glycerone phosphate + D-Erythrose 4-phosphate (R01829, EC 4.1.2.13). Catalysed by fructose-bisphosphate aldolase, class II: EHF32_15170.
9. From the product of step 7: D-Erythrose 4-phosphate + D-Fructose 6-phosphate <=> Sedoheptulose 7-phosphate + D-Glyceraldehyde 3-phosphate. Reaction R08575 (tal), as in step 2 of module M00007.
10. From the product of step 8: Sedoheptulose 1,7-bisphosphate => Sedoheptulose 7-phosphate. Reaction R01845.
11. Sedoheptulose 7-phosphate + D-Glyceraldehyde 3-phosphate <=> D-Ribose 5-phosphate + D-Xylulose 5-phosphate. Reaction R01641 (EHF32_04735), as in step 3 of module M00007.
12. D-Ribose 5-phosphate <=> D-Ribulose 5-phosphate. Reaction R01056.
13. From the product of step 11: D-Xylulose 5-phosphate <=> D-Ribulose 5-phosphate. Reaction R01529 (rpe), as in step 4 of module M00007.
14. D-Ribulose 5-phosphate => D-Ribulose 1,5-bisphosphate. Reaction R01523.

[Glycine cleavage system (module M00621, partly present)]
1. Glycine + Lipoylprotein <=> [Protein]-S8-aminomethyldihydrolipoyllysine + CO2 (R03425, EC 1.4.4.2). Catalysed by glycine cleavage system P protein (glycine dehydrogenase): gcvP (EHF32_06475).
2. [Protein]-S8-aminomethyldihydrolipoyllysine + Tetrahydrofolate => Dihydrolipoylprotein + 5,10-Methylenetetrahydrofolate + Ammonia. Reaction R04125.
3. Dihydrolipoylprotein => Lipoylprotein. Dihydrolipoylprotein + NAD+ <=> Lipoylprotein + NADH + H+ (R03815, EC 1.8.1.4). Catalysed by dihydrolipoyl dehydrogenase: lpdA (EHF32_02775), lpdA (EHF32_03830).
4. From the substrate of step 2: Glycine + Tetrahydrofolate => Ammonia + 5,10-Methylenetetrahydrofolate. Glycine + Tetrahydrofolate + NAD+ <=> 5,10-Methylenetetrahydrofolate + Ammonia + CO2 + NADH + H+ (R01221, EC 1.4.1.27). Catalysed by glycine cleavage system P protein (glycine dehydrogenase): gcvP; dihydrolipoyl dehydrogenase: lpdA; glycine cleavage system H protein: gcvH (EHF32_06480).

[Further reactions]
  Succinate <=> Fumarate. Quinone + Succinate <=> Hydroquinone + Fumarate (R02164, EC 1.3.5.1). Catalysed by succinate dehydrogenase flavoprotein subunit: EHF32_00605; succinate dehydrogenase iron-sulfur subunit: EHF32_00600; succinate dehydrogenase cytochrome b subunit: sdhC (EHF32_00615); succinate dehydrogenase membrane anchor subunit: EHF32_00610.
  Acetoacetyl-CoA <=> Acetyl-CoA. 2 Acetyl-CoA <=> CoA + Acetoacetyl-CoA (R00238, EC 2.3.1.9). Catalysed by acetyl-CoA C-acetyltransferase: EHF32_05790.
  Succinate <=> Succinyl-CoA. ATP + Succinate + CoA <=> ADP + Orthophosphate + Succinyl-CoA (R00405, EC 6.2.1.5). Catalysed by succinyl-CoA synthetase alpha subunit: sucD (EHF32_00290).
  2-Oxoglutarate <=> Isocitrate. Isocitrate + NADP+ <=> 2-Oxoglutarate + CO2 + NADPH + H+ (R00267, EC 1.1.1.42). Catalysed by isocitrate dehydrogenase: EHF32_00365.
  3-Phospho-D-glycerate <=> 2-Phospho-D-glycerate. 2-Phospho-D-glycerate <=> 3-Phospho-D-glycerate (R01518, EC 5.4.2.11). Catalysed by 2,3-bisphosphoglycerate-dependent phosphoglycerate mutase: EHF32_07985.
  Phosphoenolpyruvate => Pyruvate. ATP + Pyruvate <=> ADP + Phosphoenolpyruvate (R00200, EC 2.7.1.40). Catalysed by pyruvate kinase: pyk (EHF32_04410).
  O-Phospho-L-serine => L-Serine. O-Phospho-L-serine + H2O <=> L-Serine + Orthophosphate (R00582, EC 3.1.3.3). Catalysed by phosphoserine phosphatase: serB (EHF32_04630).
  (S)-Malate => Oxaloacetate. (S)-Malate + Quinone <=> Oxaloacetate + Hydroquinone (R00361, EC 1.1.5.4). Catalysed by malate dehydrogenase (quinone): mqo (EHF32_08320).
  Pyruvate => Acetyl-CoA. Pyruvate + CoA + NAD+ <=> Acetyl-CoA + CO2 + NADH + H+ (R00209, EC 1.2.1.104). Catalysed by pyruvate dehydrogenase E1 component: aceE (EHF32_03670); dihydrolipoyl dehydrogenase: lpdA; pyruvate dehydrogenase E2 component (dihydrolipoyllysine-residue acetyltransferase): sucB (EHF32_03825).
  2-Oxoglutarate => Succinyl-CoA. 2-Oxoglutarate + CoA + NAD+ <=> Succinyl-CoA + CO2 + NADH + H+ (R08549, EC 1.2.1.105). Catalysed by dihydrolipoyl dehydrogenase: lpdA; multifunctional 2-oxoglutarate metabolism enzyme: EHF32_01115.
  alpha-D-Glucose 6-phosphate <=> beta-D-Fructose 6-phosphate (R02740, EC 5.3.1.9). Catalysed by glucose-6-phosphate isomerase: EHF32_04745.

[Other genes on the map]
  prpB (EHF32_14500): methylisocitrate lyase [K03417; EC 4.1.3.30]

[Modules complete in this genome]
  Cysteine biosynthesis, serine => cysteine (M00021)
  Citrate cycle, first carbon oxidation, oxaloacetate => 2-oxoglutarate (M00010)
  Citrate cycle, second carbon oxidation, 2-oxoglutarate => oxaloacetate (M00011)
  Glyoxylate cycle (M00012)
  Glycolysis, core module involving three-carbon compounds (M00002)
  Glycolysis (Embden-Meyerhof pathway), glucose => pyruvate (M00001)
  Pentose phosphate pathway, non-oxidative phase, fructose-6P => ribose-5P (M00007)
  Pyruvate oxidation, pyruvate => acetyl-CoA (M00307)
  Methylcitrate cycle (M00982)
